cleanWorkspace (franciscozorrilla/Chalmers-iGEM2018): Terpenoid backbone biosynthesis
Organism: an organism or community that the file does not name
32 reactions and 16 genes.

1. acetyl-CoA C-acetyltransferase (r_0103), EC 2.3.1.9
   2 acetyl-CoA → acetoacetyl-CoA + CoA  (system)
   Genes: KQC40596.1
   Note: Included by getModelFromHomology

2. hydroxymethylglutaryl CoA synthase (r_0559), EC 2.3.3.10
   acetoacetyl-CoA + acetyl-CoA + H2O → 3-hydroxy-3-methylglutaryl-CoA + CoA + H+  (system)
   Genes: KQC41654.1
   Note: Included by getModelFromHomology

3. hydroxymethylglutaryl CoA reductase (r_0558), EC 1.1.1.34
   3-hydroxy-3-methylglutaryl-CoA + 2 H+ + 2 NADPH → (R)-mevalonate + CoA + 2 NADP(+)  (system)
   Genes: KQC41699.1 or KQC42517.1
   Note: Included by getModelFromHomology

4. mevalonate kinase (atp) (r_0735), EC 2.7.1.36
   (R)-mevalonate + ATP → (R)-5-phosphomevalonic acid + ADP + H+  (system)
   Genes: KQC41958.1
   Note: Included by getModelFromHomology

5. phosphomevalonate kinase (r_0904), EC 2.7.4.2
   (R)-5-phosphomevalonic acid + ATP → (R)-5-diphosphomevalonic acid + ADP  (system)
   Genes: KQC41970.1
   Note: Included by getModelFromHomology

6. mevalonate pyrophoshate decarboxylase (r_0739), EC 4.1.1.33
   (R)-5-diphosphomevalonic acid + ATP → ADP + CO2 + isopentenyl diphosphate + phosphate  (system)
   Genes: KQC41311.1
   Note: Included by getModelFromHomology

7. cis-prenyltransferase step 01 (r_0281), EC 2.5.1.-, 2.5.1.1, 2.5.1.10, 2.5.1.29, 2.5.1.87
   farnesyl diphosphate + isopentenyl diphosphate → geranylgeranyl diphosphate + diphosphate  (system)
   Genes: KQC40560.1 or KQC41856.1 or KQC45421.1
   Note: Included by getModelFromHomology

8. cis-prenyltransferase step 02 (r_0282), EC 2.5.1.87
   geranylgeranyl diphosphate + isopentenyl diphosphate → diphosphate + pentaprenyl diphosphate  (system)
   Genes: KQC41856.1 or KQC45421.1
   Note: Included by getModelFromHomology

9. cis-prenyltransferase step 03 (r_0283), EC 2.5.1.-, 2.5.1.87
   isopentenyl diphosphate + pentaprenyl diphosphate → diphosphate + hexaprenyl diphosphate  (system)
   Genes: KQC41856.1 or KQC45421.1 or KQC45422.1
   Note: Included by getModelFromHomology

10. cis-prenyltransferase step 04 (r_0284), EC 2.5.1.87
   hexaprenyl diphosphate + isopentenyl diphosphate → diphosphate + heptaprenyl diphosphate  (system)
   Genes: KQC41856.1 or KQC45421.1
   Note: Included by getModelFromHomology

11. cis-prenyltransferase step 05 (r_0285), EC 2.5.1.87
   heptaprenyl diphosphate + isopentenyl diphosphate → diphosphate + octaprenyl diphosphate  (system)
   Genes: KQC41856.1 or KQC45421.1
   Note: Included by getModelFromHomology

12. cis-prenyltransferase step 06 (r_0286), EC 2.5.1.87
   isopentenyl diphosphate + octaprenyl diphosphate → diphosphate + nonaprenyl diphosphate  (system)
   Genes: KQC41856.1 or KQC45421.1
   Note: Included by getModelFromHomology

13. CAAX farnesyltransferase (r_0249), EC 2.5.1.58
   4-hydroxybenzoate + nonaprenyl diphosphate ⇌ diphosphate + 2 H+ + nonaprenyl 4-hydroxybenzoate  (system)
   Genes: KQC45042.1 and KQC42649.1
   Note: Included by getModelFromHomology

14. cis-prenyltransferase step 07 (r_0287), EC 2.5.1.87
   isopentenyl diphosphate + nonaprenyl diphosphate → decaprenyl diphosphate + diphosphate  (system)
   Genes: KQC41856.1 or KQC45421.1
   Note: Included by getModelFromHomology

15. cis-prenyltransferase step 08 (r_0288), EC 2.5.1.87
   decaprenyl diphosphate + isopentenyl diphosphate → diphosphate + undecaprenyl diphosphate  (system)
   Genes: KQC41856.1 or KQC45421.1
   Note: Included by getModelFromHomology

16. cis-prenyltransferase step 09 (r_0289), EC 2.5.1.87
   isopentenyl diphosphate + undecaprenyl diphosphate → diphosphate + dodecaprenyl diphosphate  (system)
   Genes: KQC41856.1 or KQC45421.1
   Note: Included by getModelFromHomology

17. cis-prenyltransferase step 10 (r_0290), EC 2.5.1.87
   dodecaprenyl diphosphate + isopentenyl diphosphate → diphosphate + tridecaprenyl diphosphate  (system)
   Genes: KQC41856.1 or KQC45421.1
   Note: Included by getModelFromHomology

18. cis-prenyltransferase step 11 (r_0291), EC 2.5.1.87
   isopentenyl diphosphate + tridecaprenyl diphosphate → diphosphate + tetradecaprenyl diphosphate  (system)
   Genes: KQC41856.1 or KQC45421.1
   Note: Included by getModelFromHomology

19. cis-prenyltransferase step 12 (r_0292), EC 2.5.1.87
   isopentenyl diphosphate + tetradecaprenyl diphosphate → diphosphate + pentadecaprenyl diphosphate  (system)
   Genes: KQC41856.1 or KQC45421.1
   Note: Included by getModelFromHomology

20. cis-prenyltransferase step 13 (r_0293), EC 2.5.1.87
   isopentenyl diphosphate + pentadecaprenyl diphosphate → diphosphate + hexadecaprenyl diphosphate  (system)
   Genes: KQC41856.1 or KQC45421.1
   Note: Included by getModelFromHomology

21. cis-prenyltransferase step 14 (r_0294), EC 2.5.1.87
   hexadecaprenyl diphosphate + isopentenyl diphosphate ⇌ diphosphate + heptadecaprenyl diphosphate  (system)
   Genes: KQC41856.1 or KQC45421.1
   Note: Included by getModelFromHomology

22. cis-prenyltransferase step 15 (r_0295), EC 2.5.1.87
   heptadecaprenyl diphosphate + isopentenyl diphosphate ⇌ diphosphate + octadecaprenyl diphosphate  (system)
   Genes: KQC41856.1 or KQC45421.1
   Note: Included by getModelFromHomology

23. cis-prenyltransferase step 16 (r_0296), EC 2.5.1.87
   isopentenyl diphosphate + octadecaprenyl diphosphate → diphosphate + nonadecaprenyl diphosphate  (system)
   Genes: KQC41856.1 or KQC45421.1
   Note: Included by getModelFromHomology

24. cis-prenyltransferase step 17 (r_0297), EC 2.5.1.87
   isopentenyl diphosphate + nonadecaprenyl diphosphate → diphosphate + icosaprenyl diphosphate  (system)
   Genes: KQC41856.1 or KQC45421.1
   Note: Included by getModelFromHomology

25. cis-prenyltransferase step 18 (r_0298), EC 2.5.1.87
   icosaprenyl diphosphate + isopentenyl diphosphate → diphosphate + henicosaprenyl diphosphate  (system)
   Genes: KQC41856.1 or KQC45421.1
   Note: Included by getModelFromHomology

26. cis-prenyltransferase step 19 (r_0299), EC 2.5.1.87
   henicosaprenyl diphosphate + isopentenyl diphosphate → diphosphate + docosaprenyl diphosphate  (system)
   Genes: KQC41856.1 or KQC45421.1
   Note: Included by getModelFromHomology

27. dimethylallyltranstransferase (r_0355), EC 2.5.1.1, 2.5.1.10
   isopentenyl diphosphate + prenyl diphosphate(3-) → diphosphate + geranyl diphosphate  (system)
   Genes: KQC43123.1
   Note: Included by getModelFromHomology

28. geranyltranstransferase (r_0462), EC 2.5.1.1, 2.5.1.10
   geranyl diphosphate + isopentenyl diphosphate → farnesyl diphosphate + diphosphate  (system)
   Genes: KQC43123.1
   Note: Included by getModelFromHomology

29. isopentenyl-diphosphate D-isomerase (r_0667), EC 5.3.3.2
   isopentenyl diphosphate ⇌ prenyl diphosphate(3-)  (system)
   Genes: KQC40515.1 or KQC45842.1
   Note: Included by getModelFromHomology

30. mevalonate kinase (ctp) (r_0736), EC 2.7.1.36
   (R)-mevalonate + CTP → (R)-5-phosphomevalonic acid + CDP + H+  (system)
   Genes: KQC41958.1
   Note: Included by getModelFromHomology

31. mevalonate kinase (gtp) (r_0737), EC 2.7.1.36
   (R)-mevalonate + GTP → (R)-5-phosphomevalonic acid + GDP + H+  (system)
   Genes: KQC41958.1
   Note: Included by getModelFromHomology

32. mevalonate kinase (UTP) (r_0738), EC 2.7.1.36
   (R)-mevalonate + UTP → (R)-5-phosphomevalonic acid + H+ + UDP  (system)
   Genes: KQC41958.1
   Note: Included by getModelFromHomology